One subsystem of soybeangeorge (diCenzo-Lab/011_2023_Soybean_FBA), a genome-scale metabolic model of an organism or community that the file does not name: 3 reactions and 7 genes.
The model file names no subsystems; reactions are grouped by the subsystem or pathway that their identifiers have in BiGG, VMH, KEGG or MetaCyc, so a group may be only a fragment of its pathway.

- UDP-α-D-galactose ⇌ UDP-α-D-galactofuranose in the cytosol. UDP-D-galactopyranose furanomutase, no gene assigned.
- β-D-fructofuranose 6-phosphate + L-glutamine ⇌ L-glutamate + D-glucosamine 6-phosphate in the cytosol. D-fructose-6-phosphate amidotransferase, encoded by GN7V-40605 or GN7V-61704.
- H+ + UTP c + N-acetyl-α-D-glucosamine 1-phosphate → diphosphate + UDP-N-acetyl-α-D-glucosamine in the cytosol. UTP:N-acetyl-alpha-D-glucosamine-1-phosphate uridylyltransferase, encoded by GN7V-64723 or GN7V-65436 or GN7V-66439 or GN7V-50492 or GN7V-61639.

Genes: GN7V-40605, GN7V-61704, GN7V-64723, GN7V-65436, GN7V-66439, GN7V-50492, GN7V-61639

Subsystem: O-antigen building blocks biosynthesis (E. coli)